Path2Models BMID000000141197: Methane metabolism
Organism: Asticcacaulis excentricus (strain ATCC 15261 / DSM 4724 / VKM B-1370 / CB 48)
25 reactions and 40 genes.
The model assigns no subsystems; reactions are grouped by the KEGG pathway of their KEGG reaction, so a group may be only a fragment of its pathway. Arrows are two-way because the pipeline did not curate directions.

1. D-fructose-1,6-bisphosphate D-glyceraldehyde-3-phosphate-lyase (glycerone-phosphate-forming) (MNXR2184_i), EC 4.1.2.13
   D-fructofuranose 1,6-bisphosphate(4-) ⇌ D-glyceraldehyde 3-phosphate + glycerone phosphate  (intracellular)
   Genes: Astex_1653 or MetaCyc_GJ7A_1675_MONOMER
   KEGG R01068, R01070

2. D-Fructose-1,6-bisphosphate 1-phosphohydrolase (MNXR39683_i), EC 3.1.3.11
   H2O + D-fructofuranose 1,6-bisphosphate(4-) ⇌ beta-D-fructofuranose 6-phosphate(2-) + phosphate  (intracellular)
   Genes: Astex_0291 or Astex_2823 or MetaCyc_GJ7A_291_MONOMER or MetaCyc_GJ7A_2868_MONOMER
   KEGG R00762, R04780

3. ATP:D-fructose-6-phosphate 1-phosphotransferase (MNXR39694_i), EC 2.7.1.11
   H(+) + D-fructofuranose 1,6-bisphosphate(4-) + ADP ⇌ ATP + beta-D-fructofuranose 6-phosphate(2-)  (intracellular)
   Genes: Astex_0291 or Astex_2823
   KEGG R00756, R04779

4. (S)-malate:NAD+ oxidoreductase (MNXR3464_i), EC 1.1.1.299, 1.1.1.37, 1.1.1.38
   H(+) + NADH(2-) + oxaloacetate ⇌ NAD(+) + (S)-malate  (intracellular)
   Genes: Astex_0205 or MetaCyc_GJ7A_205_MONOMER
   KEGG R00342

5. 3-Phospho-D-glycerate:NAD+ 2-oxidoreductase (MNXR4184_i), EC 1.1.1.95
   H(+) + NADH(2-) + 3-phospho-hydroxypyruvate ⇌ 3-phospho-D-glycerate + NAD(+)  (intracellular)
   Genes: Astex_2107 or MetaCyc_GJ7A_2134_MONOMER
   KEGG R01513

6. 2-Phospho-D-glycerate 2,3-phosphomutase (MNXR4195_i), EC 5.4.2.1, 5.4.2.4
   3-phospho-D-glycerate ⇌ 2-phospho-D-glycerate  (intracellular)
   Genes: Astex_0917 or Astex_3150 or MetaCyc_GJ7A_3205_MONOMER or MetaCyc_GJ7A_1422_MONOMER or MetaCyc_GJ7A_929_MONOMER
   KEGG R01518

7. 2-phospho-D-glycerate hydro-lyase (phosphoenolpyruvate-forming) (MNXR1898_i), EC 4.2.1.11
   H2O + phosphoenolpyruvate ⇌ 2-phospho-D-glycerate  (intracellular)
   Genes: Astex_2923 or MetaCyc_GJ7A_2973_MONOMER
   KEGG R00658

8. D-Glycerate:NAD+ 2-oxidoreductase (MNXR2769_i), EC 1.1.1.26, 1.1.1.29, 1.1.1.79, 1.1.1.81
   H(+) + NADH(2-) + 3-hydroxypyruvate ⇌ D-glycerate + NAD(+)  (intracellular)
   Genes: Astex_2551 or Astex_0779
   KEGG R01388

9. S-(hydroxymethyl)glutathione dehydrogenase (MNXR2062_i), EC 1.-.-.-, 1.1.1.284
   H(+) + NADH(2-) + S-formylglutathionate(1-) ⇌ S-(hydroxymethyl)glutathione(1-) + NAD(+)  (intracellular)
   Genes: Astex_3082
   KEGG R06983

10. S-(hydroxymethyl)glutathione synthase (MNXR2064_i), EC 4.4.1.22
   formaldehyde + glutathione ⇌ S-(hydroxymethyl)glutathione(1-)  (intracellular)
   KEGG R06982

11. methanol:NAD+ oxidoreductase (MNXR640_i), EC 1.1.1.244
   H(+) + NADH(2-) + formaldehyde ⇌ methanol + NAD(+)  (intracellular)
   Genes: Astex_0553 or Astex_1090 or Astex_1454
   KEGG R00605

12. Methanol:oxygen oxidereductase (MNXR10335_i), EC 1.1.3.13
   hydrogen peroxide + formaldehyde ⇌ methanol + dioxygen  (intracellular)
   Genes: Astex_0553 or Astex_1090 or Astex_1454
   KEGG R00608

13. methanol:ferricytochrome-c oxidoreductase (MNXR14745_i), EC 1.1.2.7
   2 H(+) + 2 ferrocytochrome c + formaldehyde ⇌ methanol + 2 ferricytochrome c  (intracellular)
   Genes: Astex_0553 or Astex_1090 or Astex_1454
   KEGG R01146

14. 3-Phosphoserine:2-oxoglutarate aminotransferase (MNXR32268_i), EC 2.6.1.52
   2-oxoglutarate + O-phospho-L-serine ⇌ 3-phospho-hydroxypyruvate + L-glutamate  (intracellular)
   Genes: Astex_1773 or MetaCyc_GJ7A_1795_MONOMER
   KEGG R04173

15. phosphate:oxaloacetate carboxy-lyase (adding phosphate;phosphoenolpyruvate-forming) (MNXR4381_i), EC 4.1.1.31
   H(+) + oxaloacetate + phosphate ⇌ CO(2) + H2O + phosphoenolpyruvate  (intracellular)
   Genes: Astex_1955
   KEGG R00345

16. pyruvate:ferredoxin 2-oxidoreductase (CoA-acetylating) (MNXR56605_i), EC 1.2.7.-, 1.2.7.1
   H(+) + CO(2) + reduced ferredoxin + acetyl-CoA(4-) ⇌ CoA + oxidized ferredoxin + pyruvate  (intracellular)
   Genes: Astex_0242 or Astex_2918 or Astex_2919 or Astex_2920 or Astex_2921
   KEGG R01196

17. ATP:pyruvate,water phosphotransferase (MNXR4414_i), EC 2.7.9.2
   H2O + pyruvate + ATP ⇌ 2 H(+) + AMP + phosphoenolpyruvate + phosphate  (intracellular)
   Genes: Astex_1896
   KEGG R00199

18. S-Formylglutathione hydrolase (MNXR4826_i), EC 3.1.2.12
   H2O + S-formylglutathionate(1-) ⇌ H(+) + formate + glutathione  (intracellular)
   Genes: Astex_3080 or MetaCyc_GJ7A_3133_MONOMER
   KEGG R00527

19. ATP:acetate phosphotransferase (MNXR390_i), EC 2.7.2.1, 2.7.2.15
   acetyl phosphate(2-) + ADP ⇌ acetate + ATP  (intracellular)
   KEGG R00315

20. Acetate:CoA ligase (AMP-forming) (MNXR453_i), EC 6.2.1.1
   diphosphate(3-) + AMP + acetyl-CoA(4-) ⇌ CoA + acetate + ATP  (intracellular)
   Genes: Astex_0750 or MetaCyc_GJ7A_759_MONOMER
   KEGG R00235

21. acetyl-CoA:phosphate acetyltransferase (MNXR4502_i), EC 2.3.1.8
   CoA + acetyl phosphate(2-) ⇌ acetyl-CoA(4-) + phosphate  (intracellular)
   Genes: MetaCyc_GJ7A_36_MONOMER
   KEGG R00230

22. O-phospho-L-serine phosphohydrolase (MNXR4486_i), EC 3.1.3.2, 3.1.3.26, 3.1.3.3, 3.1.3.8
   H2O + O-phospho-L-serine ⇌ L-serine + phosphate  (intracellular)
   Genes: MetaCyc_GJ7A_2134_MONOMER
   KEGG R00582

23. 5,10-Methylenetetrahydrofolate:glycine hydroxymethyltransferase (MNXR2619_i), EC 2.1.2.1
   (6R)-5,10-methylenetetrahydrofolate + H2O + glycine ⇌ L-serine + (6S)-5,6,7,8-tetrahydrofolate  (intracellular)
   Genes: Astex_2943 or Astex_1563 or MetaCyc_GJ7A_2995_MONOMER
   KEGG R00945

24. 5,10-methylenetetrahydromethanopterin:glycine hydroxymethyltransferase (MNXR18595_i), EC 2.1.2.-, 2.1.2.1
   H2O + glycine + 5,10-methylenetetrahydromethanopterin(3-) ⇌ L-serine + 5,6,7,8-tetrahydromethanopterin(3-)  (intracellular)
   Genes: Astex_2943
   KEGG R09099

25. L-Serine:glyoxylate aminotransferase (MNXR5465_i), EC 2.6.1.45
   L-serine + glyoxylate ⇌ glycine + 3-hydroxypyruvate  (intracellular)
   Genes: Astex_2943
   KEGG R00588